907262.3 (emmamglass/Gardnerella_Pangenome): Glyoxylate and dicarboxylate metabolism
Organism: Gardnerella vaginalis 41V
3 reactions and 4 genes.
The model file names no subsystems; reactions are grouped by the subsystem or pathway that their identifiers have in BiGG, VMH, KEGG or MetaCyc, so a group may be only a fragment of its pathway.
Identifiers like cgy:CGLY_10085 are KEGG genes, often of other species, which seem to stand in for this genome's matching genes.

1. Phosphoglycolate Phosphatase, Glyoxysomal (rxn35247_c), EC 3.1.3.18
   2-Phosphoglycolate + H2O => Glycolate + Phosphate  (cytosol)
   Genes: cgy:CGLY_10085 or gvh:HMPREF9231_0751

2. Formyltetrahydrofolate Hydrolase (rxn32194_c), EC 3.5.1.10
   H2O + 10-Formyltetrahydrofolate <=> Formate + H+ + Tetrahydrofolate  (cytosol)
   Genes: hae:halTADL_3051

3. 1,2-Ethanediol:Nad+ Oxidoreductase (rxn01305_c), EC 1.1.1.77
   1,2-Ethanediol + NAD <=> NADH + H+ + Glycolaldehyde  (cytosol)
   Genes: gvh:HMPREF9231_0868

Genes: cgy:CGLY_10085, gvh:HMPREF9231_0751, hae:halTADL_3051, gvh:HMPREF9231_0868